# Metabolic pathways - Romboutsia sp. CE17 (part 3 of 5)
KEGG pathway roc01100
Organism: Romboutsia sp. CE17 (Prokaryotes > Bacteria > Clostridia > Romboutsia)
Derived from the reference map by orthology, which does not show that the pathway is active here.

[Guanine ribonucleotide biosynthesis, IMP => GDP,GTP (module M00050, partly present)]
Step 3: GMP <=> GDP. ATP + GMP <=> ADP + GDP (R00332, EC 2.7.4.8). Catalysed by guanylate kinase: gmk (HF520_09795).
Step 4: GDP <=> GTP. Reaction R00330. No gene is listed for this step.

[Deoxyribonucleotide biosynthesis, ADP/GDP/CDP/UDP => dATP/dGTP/dCTP/dUTP (module M00053, partly present)]
Step 1: ADP <=> dADP. dADP + Thioredoxin disulfide + H2O <=> Thioredoxin + ADP (R02017, EC 1.17.4.1). Catalysed by ribonucleoside-diphosphate reductase alpha chain: HF520_04790, nrdE (HF520_04905); ribonucleoside-diphosphate reductase beta chain: nrdF (HF520_04910).
Step 2: dADP <=> dATP. Reaction R01137. No gene is listed for this step.
Step 3: New starting compound: GDP <=> dGDP. dGDP + Thioredoxin disulfide + H2O <=> GDP + Thioredoxin (R02019, EC 1.17.4.1). Catalysed by ribonucleoside-diphosphate reductase alpha chain: HF520_04790, nrdE; ribonucleoside-diphosphate reductase beta chain: nrdF.
Step 4: dGDP <=> dGTP. Reaction R01857. No gene is listed for this step.
Step 5: New starting compound: CDP <=> dCDP. dCDP + Thioredoxin disulfide + H2O <=> Thioredoxin + CDP (R02024, EC 1.17.4.1). Catalysed by ribonucleoside-diphosphate reductase alpha chain: HF520_04790, nrdE; ribonucleoside-diphosphate reductase beta chain: nrdF.
Step 6: dCDP <=> dCTP. Reaction R02326. No gene is listed for this step.
Step 7: New starting compound: UDP <=> dUDP. dUDP + Thioredoxin disulfide + H2O <=> Thioredoxin + UDP (R02018, EC 1.17.4.1). Catalysed by ribonucleoside-diphosphate reductase alpha chain: HF520_04790, nrdE; ribonucleoside-diphosphate reductase beta chain: nrdF.
Step 8: dUDP <=> dUTP. Reaction R02331. No gene is listed for this step.

[Glucuronate degradation, glucuronate => pyruvate + glyceraldehyde-3P (module M00061, partly present)]
Step 1: D-Glucuronate <=> D-Fructuronate (R01482, EC 5.3.1.12). Catalysed by glucuronate isomerase: uxaC.
Step 2: D-Fructuronate <=> D-Mannonate. Reaction R02454. No gene is listed for this step.
Step 3: D-Mannonate <=> 2-Dehydro-3-deoxy-D-gluconate. D-Mannonate <=> 2-Dehydro-3-deoxy-D-gluconate + H2O (R05606, EC 4.2.1.8). Catalysed by mannonate dehydratase: uxuA (HF520_02580).
Step 4: 2-Dehydro-3-deoxy-D-gluconate <=> 2-Dehydro-3-deoxy-6-phospho-D-gluconate. Reaction R01541 (HF520_02575), as in step 4 of module M00631.
Step 5: 2-Dehydro-3-deoxy-6-phospho-D-gluconate <=> Pyruvate + D-Glyceraldehyde 3-phosphate. Reaction R05605 (eda), as in step 5 of module M00631.

[Molybdenum cofactor biosynthesis, GTP => molybdenum cofactor (module M00880, partly present)]
Step 1: GTP <=> (8S)-3',8-Cyclo-7,8-dihydroguanosine 5'-triphosphate. GTP + S-Adenosyl-L-methionine + Reduced acceptor <=> (8S)-3',8-Cyclo-7,8-dihydroguanosine 5'-triphosphate + 5'-Deoxyadenosine + L-Methionine + Acceptor (R09394, EC 4.1.99.22). Catalysed by GTP 3',8-cyclase: moaA (HF520_07330).
Step 2: (8S)-3',8-Cyclo-7,8-dihydroguanosine 5'-triphosphate <=> Precursor Z. (8S)-3',8-Cyclo-7,8-dihydroguanosine 5'-triphosphate + H2O <=> Precursor Z + Diphosphate (R11372, EC 4.6.1.17). Catalysed by cyclic pyranopterin monophosphate synthase: moaC (HF520_07325).
Step 3: Precursor Z <=> Molybdopterin. Reaction R09395. No gene is listed for this step.
Step 4: Molybdopterin <=> Adenylated molybdopterin. ATP + Molybdopterin <=> Diphosphate + Adenylated molybdopterin (R09726, EC 2.7.7.75). Catalysed by molybdopterin adenylyltransferase: HF520_07335.
Step 5: Adenylated molybdopterin <=> Molybdoenzyme molybdenum cofactor. Adenylated molybdopterin + Molybdate <=> Molybdoenzyme molybdenum cofactor + AMP + H2O (R09735, EC 2.10.1.1). Catalysed by molybdopterin molybdotransferase: HF520_02700.

[Pyrimidine deoxyribonucleotide biosynthesis, UDP => dTTP (module M00938, partly present)]
Step 1: UDP <=> dUDP. Reaction R02018 (HF520_04790, nrdE, nrdF), as in step 7 of module M00053.
Step 2: dUDP <=> dUTP. Reaction R02331. No gene is listed for this step.
Step 3: dUTP <=> dUMP. dUTP + H2O <=> dUMP + Diphosphate (R02100, EC 3.6.1.23). Catalysed by dUTP diphosphatase: dut (HF520_01835).
Step 4: dUMP <=> dTMP. dUMP + 5,10-Methylenetetrahydrofolate <=> Dihydrofolate + dTMP (R02101, EC 2.1.1.45). Catalysed by thymidylate synthase: HF520_07305.
Step 5: dTMP <=> dTDP. ATP + dTMP <=> ADP + dTDP (R02094, EC 2.7.4.9). Catalysed by dTMP kinase: HF520_14030.
Step 6: dTDP <=> dTTP. Reaction R02093. No gene is listed for this step.

[Adenine ribonucleotide degradation, AMP => Urate (module M00958, partly present)]
Step 1: AMP <=> IMP. Reaction R00181. No gene is listed for this step.
Step 2: IMP <=> Inosine. IMP + H2O <=> Inosine + Orthophosphate (R01126, EC 3.1.3.5). Catalysed by 5'/3'-nucleotidase: surE (HF520_03880); 5'-nucleotidase / UDP-sugar diphosphatase: HF520_06615.
Step 3: From the substrate of step 1: AMP <=> Adenosine. AMP + H2O <=> Adenosine + Orthophosphate (R00183, EC 3.1.3.5). Catalysed by 5'/3'-nucleotidase: surE; 5'-nucleotidase / UDP-sugar diphosphatase: HF520_06615.
Step 4: Adenosine <=> Inosine. Adenosine + H2O <=> Inosine + Ammonia (R01560, EC 3.5.4.4). Catalysed by adenosine deaminase: HF520_05200; purine-nucleoside/S-methyl-5'-thioadenosine phosphorylase / adenosine deaminase: pgeF (HF520_10005).
Step 5: Inosine <=> Hypoxanthine. Inosine + Orthophosphate <=> Hypoxanthine + alpha-D-Ribose 1-phosphate (R01863, EC 2.4.2.1). Catalysed by purine-nucleoside phosphorylase: HF520_09470; purine-nucleoside phosphorylase: deoD (HF520_04505), deoD (HF520_05740); purine-nucleoside/S-methyl-5'-thioadenosine phosphorylase / adenosine deaminase: pgeF.
Step 6: Hypoxanthine <=> Xanthine. Reaction R01768 or R01769. No gene is listed for this step.
Step 7: Xanthine <=> Urate. Reaction R02103 or R02107. No gene is listed for this step.

[Phenylalanine biosynthesis, chorismate => phenylpyruvate => phenylalanine (module M00024, partly present)]
Step 1: Chorismate <=> Prephenate (R01715, EC 5.4.99.5). Catalysed by chorismate mutase: aroH (HF520_05660); chorismate mutase / prephenate dehydratase: pheA (HF520_02060).
Step 2: Prephenate <=> Phenylpyruvate. Prephenate <=> Phenylpyruvate + H2O + CO2 (R01373, EC 4.2.1.51). Catalysed by chorismate mutase / prephenate dehydratase: pheA.
Step 3: Phenylpyruvate <=> L-Phenylalanine. L-Phenylalanine + 2-Oxoglutarate <=> Phenylpyruvate + L-Glutamate (R00694, EC 2.6.1.1). Catalysed by aspartate aminotransferase: HF520_08595, HF520_13955; aspartate aminotransferase: HF520_06835.

[Tyrosine biosynthesis, chorismate => HPP => tyrosine (module M00025, partly present)]
Step 1: Chorismate <=> Prephenate. Reaction R01715 (aroH, pheA), as in step 1 of module M00024.
Step 2: Prephenate <=> 3-(4-Hydroxyphenyl)pyruvate. Prephenate + NAD+ <=> 3-(4-Hydroxyphenyl)pyruvate + CO2 + NADH + H+ (R01728, EC 1.3.1.12). Catalysed by prephenate dehydrogenase: HF520_02070.
Step 3: 3-(4-Hydroxyphenyl)pyruvate <=> L-Tyrosine. L-Tyrosine + 2-Oxoglutarate <=> 3-(4-Hydroxyphenyl)pyruvate + L-Glutamate (R00734, EC 2.6.1.1). Catalysed by aspartate aminotransferase: HF520_08595, HF520_13955; aspartate aminotransferase: HF520_06835.

[C10-C20 isoprenoid biosynthesis, bacteria (module M00364, partly present)]
Step 1: Dimethylallyl diphosphate + Isopentenyl diphosphate <=> Geranyl diphosphate. Dimethylallyl diphosphate + Isopentenyl diphosphate <=> Diphosphate + Geranyl diphosphate (R01658, EC 2.5.1.1). Catalysed by geranylgeranyl diphosphate synthase, type II: HF520_09555.
Step 2: Geranyl diphosphate + Isopentenyl diphosphate <=> trans,trans-Farnesyl diphosphate. Geranyl diphosphate + Isopentenyl diphosphate <=> Diphosphate + trans,trans-Farnesyl diphosphate (R02003, EC 2.5.1.10). Catalysed by geranylgeranyl diphosphate synthase, type II: HF520_09555.
Step 3: trans,trans-Farnesyl diphosphate + Isopentenyl diphosphate <=> Geranylgeranyl diphosphate. trans,trans-Farnesyl diphosphate + Isopentenyl diphosphate <=> Diphosphate + Geranylgeranyl diphosphate (R02061, EC 2.5.1.29). Catalysed by geranylgeranyl diphosphate synthase, type II: HF520_09555.

[Adenine ribonucleotide biosynthesis, IMP => ADP,ATP (module M00049, partly present)]
Step 1: IMP <=> N6-(1,2-Dicarboxyethyl)-AMP. GTP + IMP + L-Aspartate <=> GDP + Orthophosphate + N6-(1,2-Dicarboxyethyl)-AMP (R01135, EC 6.3.4.4). Catalysed by adenylosuccinate synthase: HF520_13080.
Step 2: N6-(1,2-Dicarboxyethyl)-AMP <=> AMP. N6-(1,2-Dicarboxyethyl)-AMP <=> Fumarate + AMP (R01083, EC 4.3.2.2). Catalysed by adenylosuccinate lyase: HF520_08630.
Step 3: AMP <=> ADP. ATP + AMP <=> 2 ADP (R00127, EC 2.7.4.3). Catalysed by adenylate kinase: HF520_13850.
Step 4: ADP <=> ATP. Reaction R00331. No gene is listed for this step.

[Isoleucine biosynthesis, pyruvate => 2-oxobutanoate (module M00535, partly present)]
Step 1: Pyruvate <=> (R)-2-Methylmalate. Reaction R07399. No gene is listed for this step.
Step 2: (R)-2-Methylmalate <=> 2-Methylmaleate. (R)-2-Methylmalate <=> 2-Methylmaleate + H2O (R03896, EC 4.2.1.35). Catalysed by 3-isopropylmalate/(R)-2-methylmalate dehydratase large subunit: leuC; 3-isopropylmalate/(R)-2-methylmalate dehydratase small subunit: leuD.
Step 3: 2-Methylmaleate <=> D-erythro-3-Methylmalate. 2-Methylmaleate + H2O <=> D-erythro-3-Methylmalate (R03898, EC 4.2.1.35). Catalysed by 3-isopropylmalate/(R)-2-methylmalate dehydratase large subunit: leuC; 3-isopropylmalate/(R)-2-methylmalate dehydratase small subunit: leuD.
Step 4: D-erythro-3-Methylmalate <=> 2-Oxobutanoate. 2-Oxobutanoate + CO2 + NADH + H+ <=> D-erythro-3-Methylmalate + NAD+ (R00994, EC 1.1.1.85). Catalysed by 3-isopropylmalate dehydrogenase: leuB.

[Ascorbate degradation, ascorbate => D-xylulose-5P (module M00550, partly present)]
Step 1: Ascorbate <=> L-Ascorbate 6-phosphate. Protein N(pi)-phospho-L-histidine + Ascorbate <=> Protein histidine + L-Ascorbate 6-phosphate (R07671, EC 2.7.1.194). Catalysed by ascorbate PTS system EIIA or EIIAB component: HF520_00300; ascorbate PTS system EIIB component: HF520_00305; ascorbate PTS system EIIC component: HF520_00310.
Step 2: L-Ascorbate 6-phosphate <=> 3-Dehydro-L-gulonate 6-phosphate. Reaction R07677. No gene is listed for this step.
Step 3: 3-Dehydro-L-gulonate 6-phosphate <=> L-Xylulose 5-phosphate. Reaction R07125. No gene is listed for this step.
Step 4: L-Xylulose 5-phosphate <=> L-Ribulose 5-phosphate. L-Ribulose 5-phosphate <=> L-Xylulose 5-phosphate (R03244, EC 5.1.3.22). Catalysed by L-ribulose-5-phosphate 3-epimerase: HF520_06270.
Step 5: L-Ribulose 5-phosphate <=> D-Xylulose 5-phosphate (R05850, EC 5.1.3.4). Catalysed by L-ribulose-5-phosphate 4-epimerase: HF520_08745.

[Cysteine biosynthesis, methionine => cysteine (module M00609, partly present)]
Step 1: L-Methionine <=> S-Adenosyl-L-methionine. Orthophosphate + Diphosphate + S-Adenosyl-L-methionine <=> ATP + L-Methionine + H2O (R00177, EC 2.5.1.6). Catalysed by S-adenosylmethionine synthetase: HF520_03725, HF520_12455.
Step 2: S-Adenosyl-L-methionine <=> S-Adenosyl-L-homocysteine. Reaction R10404. No gene is listed for this step.
Step 3: S-Adenosyl-L-homocysteine <=> S-Ribosyl-L-homocysteine. S-Adenosyl-L-homocysteine + H2O <=> S-Ribosyl-L-homocysteine + Adenine (R00194, EC 3.2.2.9). Catalysed by adenosylhomocysteine nucleosidase: HF520_09875.
Step 4: S-Ribosyl-L-homocysteine <=> L-Homocysteine. S-Ribosyl-L-homocysteine <=> (S)-4,5-Dihydroxypentane-2,3-dione + L-Homocysteine (R01291, EC 4.4.1.21). Catalysed by S-ribosylhomocysteine lyase: HF520_12875.
Step 5: L-Homocysteine <=> L-Cystathionine. Reaction R10305. No gene is listed for this step.
Step 6: L-Cystathionine <=> L-Cysteine. Reaction R01001. No gene is listed for this step.

[GDP-D-Rha4N biosynthesis, Fru-6P => GDP-D-Rha4N (module M01006, partly present)]
Step 1: D-Fructose 6-phosphate <=> D-Mannose 6-phosphate. D-Mannose 6-phosphate <=> D-Fructose 6-phosphate (R00772, EC 5.3.1.8). Catalysed by mannose-6-phosphate isomerase: HF520_10585.
Step 2: D-Mannose 6-phosphate <=> D-Mannose 1-phosphate. Reaction R01818. No gene is listed for this step.
Step 3: D-Mannose 1-phosphate <=> GDP-mannose. GTP + D-Mannose 1-phosphate <=> Diphosphate + GDP-mannose (R00885, EC 2.7.7.13). Catalysed by mannose-1-phosphate guanylyltransferase: HF520_10720.
Step 4: GDP-mannose <=> GDP-4-dehydro-6-deoxy-D-mannose. Reaction R00888 (gmd), as in step 1 of module M01016.
Step 5: GDP-4-dehydro-6-deoxy-D-mannose <=> GDP-4-amino-4,6-dideoxy-alpha-D-mannose. Reaction R10460. No gene is listed for this step.

[Serine biosynthesis, glycerate-3P => serine (module M00020, partly present)]
Step 1: 3-Phospho-D-glycerate <=> 3-Phosphonooxypyruvate. 3-Phospho-D-glycerate + NAD+ <=> 3-Phosphonooxypyruvate + NADH + H+ (R01513, EC 1.1.1.95). Catalysed by D-3-phosphoglycerate dehydrogenase / 2-oxoglutarate reductase: HF520_02275.
Step 2: 3-Phosphonooxypyruvate <=> O-Phospho-L-serine. Reaction R04173. No gene is listed for this step.
Step 3: O-Phospho-L-serine <=> L-Serine. O-Phospho-L-serine + H2O <=> L-Serine + Orthophosphate (R00582, EC 3.1.3.3). Catalysed by phosphoserine phosphatase: HF520_05650.

[Glutathione biosynthesis, glutamate => glutathione (module M00118, partly present)]
Step 1: L-Glutamate <=> gamma-L-Glutamyl-L-cysteine. ATP + L-Glutamate + L-Cysteine <=> ADP + Orthophosphate + gamma-L-Glutamyl-L-cysteine (R00894, EC 6.3.2.2). Catalysed by glutamate---cysteine ligase: gshAB (HF520_08350).
Step 2: gamma-L-Glutamyl-L-cysteine <=> Glutathione. ATP + gamma-L-Glutamyl-L-cysteine + Glycine <=> ADP + Orthophosphate + Glutathione (R00497, EC 6.3.2.3). Catalysed by glutamate---cysteine ligase / glutathione synthase: gshAB.

[Galactose degradation, Leloir pathway, galactose => alpha-D-glucose-1P (module M00632, partly present)]
Step 1: D-Galactose <=> alpha-D-Galactose. Reaction R10619. No gene is listed for this step.
Step 2: alpha-D-Galactose <=> alpha-D-Galactose 1-phosphate. Reaction R01092. No gene is listed for this step.
Step 3: alpha-D-Galactose 1-phosphate + UDP-glucose <=> UDP-alpha-D-galactose + D-Glucose 1-phosphate. UDP-glucose + alpha-D-Galactose 1-phosphate <=> D-Glucose 1-phosphate + UDP-alpha-D-galactose (R00955, EC 2.7.7.12). Catalysed by UDPglucose--hexose-1-phosphate uridylyltransferase: HF520_08590.
Step 4: UDP-alpha-D-galactose <=> UDP-glucose. UDP-glucose <=> UDP-alpha-D-galactose (R00291, EC 5.1.3.2). Catalysed by UDP-glucose 4-epimerase: galE (HF520_10490), galE (HF520_10535).

[Glycogen degradation, glycogen => glucose-6P (module M00855, partly present)]
Step 1: Starch <=> D-Glucose 1-phosphate. Starch + Orthophosphate <=> Amylose + D-Glucose 1-phosphate (R02111, EC 2.4.1.1). Catalysed by glycogen phosphorylase: HF520_02120, HF520_11800; 4-alpha-glucanotransferase: malQ (HF520_11780).
Step 2: D-Glucose 1-phosphate <=> D-Glucose 6-phosphate (R08639, EC 5.4.2.2). Catalysed by phosphoglucomutase: HF520_05080, HF520_10725.

[Guanine ribonucleotide degradation, GMP => Urate (module M00959, partly present)]
Step 1: GMP <=> Guanosine. GMP + H2O <=> Guanosine + Orthophosphate (R01227, EC 3.1.3.5). Catalysed by 5'/3'-nucleotidase: surE; 5'-nucleotidase / UDP-sugar diphosphatase: HF520_06615.
Step 2: Guanosine <=> Guanine. Guanosine + Orthophosphate <=> Guanine + alpha-D-Ribose 1-phosphate (R02147, EC 2.4.2.1). Catalysed by purine-nucleoside phosphorylase: HF520_09470; purine-nucleoside phosphorylase: deoD; purine-nucleoside/S-methyl-5'-thioadenosine phosphorylase / adenosine deaminase: pgeF.
Step 3: Guanine <=> Xanthine. Reaction R01676. No gene is listed for this step.
Step 4: Xanthine <=> Urate. Reaction R02103 or R02107. No gene is listed for this step.

[UDP-GalNAcA biosynthesis, UDP-GlcNAc => UDP-GalNAcA (module M01036, partly present)]
Step 1: UDP-N-acetyl-alpha-D-glucosamine <=> UDP-N-acetyl-2-amino-2-deoxy-D-glucuronate. UDP-N-acetyl-alpha-D-glucosamine + 2 NAD+ + H2O <=> UDP-N-acetyl-2-amino-2-deoxy-D-glucuronate + 2 NADH + 2 H+ (R00421, EC 1.1.1.136). Catalysed by UDP-N-acetyl-D-glucosamine/UDP-N-acetyl-D-galactosamine dehydrogenase: HF520_04150.
Step 2: UDP-N-acetyl-2-amino-2-deoxy-D-glucuronate <=> UDP-N-acetyl-D-galactosaminuronic acid. Reaction R08706. No gene is listed for this step.
Step 3: From the substrate of step 1: UDP-N-acetyl-alpha-D-glucosamine <=> UDP-N-acetyl-D-galactosamine. Reaction R00418. No gene is listed for this step.
Step 4: UDP-N-acetyl-D-galactosamine <=> UDP-N-acetyl-D-galactosaminuronic acid. UDP-N-acetyl-D-galactosamine + 2 NAD+ + H2O <=> UDP-N-acetyl-D-galactosaminuronic acid + 2 NADH + 2 H+ (R06894, EC 1.1.1.-). Catalysed by UDP-N-acetyl-D-glucosamine/UDP-N-acetyl-D-galactosamine dehydrogenase: HF520_04150.

[Further reactions]
* Hexanoyl-CoA <=> trans-Hex-2-enoyl-CoA. Hexanoyl-CoA + FAD <=> trans-Hex-2-enoyl-CoA + FADH2 (R04751, EC 1.3.8.1). Catalysed by butyryl-CoA dehydrogenase: HF520_07045.
* Butanoyl-CoA <=> Crotonoyl-CoA. Butanoyl-CoA + FAD <=> FADH2 + Crotonoyl-CoA (R01175, EC 1.3.8.1). Catalysed by butyryl-CoA dehydrogenase: HF520_07045.
* Acetaldehyde <=> Acetyl-CoA. Acetaldehyde + CoA + NAD+ <=> Acetyl-CoA + NADH + H+ (R00228, EC 1.2.1.10). Catalysed by acetaldehyde dehydrogenase / alcohol dehydrogenase: adhE (HF520_11650).
* Propanal <=> Propanoyl-CoA. Propanal + NAD+ + CoA <=> Propanoyl-CoA + NADH + H+ (R09097, EC 1.2.1.87). Catalysed by propionaldehyde dehydrogenase: HF520_07510.
* Pyruvate <=> Oxaloacetate. ATP + Pyruvate + HCO3- <=> ADP + Orthophosphate + Oxaloacetate (R00344, EC 6.4.1.1). Catalysed by pyruvate carboxylase: HF520_13590.
* 2-Oxoglutarate + Acetyl-CoA <=> (R)-2-Hydroxybutane-1,2,4-tricarboxylate. Acetyl-CoA + H2O + 2-Oxoglutarate <=> (R)-2-Hydroxybutane-1,2,4-tricarboxylate + CoA (R00271, EC 2.3.3.14). Catalysed by homocitrate synthase NifV: nifV (HF520_05795).
* 2-Oxoglutarate <=> L-Glutamate. L-Glutamate + NADP+ + H2O <=> 2-Oxoglutarate + Ammonia + NADPH + H+ (R00248, EC 1.4.1.13, 1.4.1.4). Catalysed by glutamate dehydrogenase (NADP+): gdhA (HF520_14895); glutamate synthase (NADPH) small chain: HF520_03575.
* 5'-Methylthioadenosine <=> 5-Methylthio-D-ribose. 5'-Methylthioadenosine + H2O <=> Adenine + 5-Methylthio-D-ribose (R01401, EC 3.2.2.9). Catalysed by adenosylhomocysteine nucleosidase: HF520_09875.
* 5'-Methylthioadenosine <=> S-Methyl-5-thio-D-ribose 1-phosphate. 5'-Methylthioadenosine + Orthophosphate <=> Adenine + S-Methyl-5-thio-D-ribose 1-phosphate (R01402, EC 2.4.2.28). Catalysed by purine-nucleoside/S-methyl-5'-thioadenosine phosphorylase / adenosine deaminase: pgeF.
* 15-cis-Phytoene <=> all-trans-Phytofluene. 15-cis-Phytoene + Acceptor <=> all-trans-Phytofluene + Reduced acceptor (R09692, EC 1.3.99.28, 1.3.99.29, 1.3.99.31). Catalysed by phytoene desaturase: crtI (HF520_04900).
* all-trans-Phytofluene <=> all-trans-zeta-Carotene. all-trans-Phytofluene + Acceptor <=> all-trans-zeta-Carotene + Reduced acceptor (R04787, EC 1.3.99.28, 1.3.99.29, 1.3.99.31). Catalysed by phytoene desaturase: crtI.
* all-trans-zeta-Carotene <=> all-trans-Neurosporene. all-trans-zeta-Carotene + Reduced acceptor + Oxygen <=> all-trans-Neurosporene + 2 H2O + Acceptor (R04798, EC 1.3.99.26, 1.3.99.28, 1.3.99.31). Catalysed by phytoene desaturase: crtI.
* all-trans-Neurosporene <=> Lycopene. all-trans-Neurosporene + Reduced acceptor + Oxygen <=> Lycopene + Acceptor + 2 H2O (R04800, EC 1.3.99.26, 1.3.99.31). Catalysed by phytoene desaturase: crtI.
* L-Histidinol phosphate <=> L-Histidinol. L-Histidinol phosphate + H2O <=> L-Histidinol + Orthophosphate (R03013, EC 3.1.3.15). Catalysed by histidinol-phosphatase (PHP family): hisJ (HF520_11230).
* D-Glycerate <=> 2-Phospho-D-glycerate. D-Glycerate + ATP <=> 2-Phospho-D-glycerate + ADP (R08572, EC 2.7.1.165). Catalysed by glycerate 2-kinase: HF520_00080.
* alpha-D-Glucose 6-phosphate <=> beta-D-Glucose 6-phosphate (R02739, EC 5.3.1.9). Catalysed by glucose-6-phosphate isomerase: HF520_14815.
* L-Glutamate <=> L-Glutamyl-tRNA(Glu). tRNA(Glu) + L-Glutamate + ATP <=> L-Glutamyl-tRNA(Glu) + Diphosphate + AMP (R05578, EC 6.1.1.24). Catalysed by nondiscriminating glutamyl-tRNA synthetase: HF520_13635.
* 2-Phosphoglycolate <=> Glycolate. 2-Phosphoglycolate + H2O <=> Glycolate + Orthophosphate (R01334, EC 3.1.3.18). Catalysed by phosphoglycolate phosphatase: HF520_01990, HF520_03835, HF520_12890.
* Glycine <=> Ammonia. Glycine + Tetrahydrofolate + NAD+ <=> 5,10-Methylenetetrahydrofolate + Ammonia + CO2 + NADH + H+ (R01221, EC 1.4.1.27). Catalysed by dihydrolipoyl dehydrogenase: lpdA; glycine cleavage system H protein: gcvH (HF520_11255).
* Uridine <=> alpha-D-Ribose 1-phosphate. Uridine + Orthophosphate <=> Uracil + alpha-D-Ribose 1-phosphate (R01876, EC 2.4.2.2). Catalysed by pyrimidine-nucleoside phosphorylase: HF520_09465.
* Adenylyl-[sulfur-carrier protein] <=> Thiocarboxy-[sulfur-carrier protein]. [Enzyme]-S-sulfanylcysteine + Adenylyl-[sulfur-carrier protein] + Reduced acceptor <=> AMP + Thiocarboxy-[sulfur-carrier protein] + [Enzyme]-cysteine + Acceptor (R07461, EC 2.8.1.4). Catalysed by tRNA uracil 4-sulfurtransferase: thiI (HF520_11180).
* L-Tyrosine <=> Iminoglycine. L-Tyrosine + S-Adenosyl-L-methionine + Reduced acceptor <=> Iminoglycine + 4-Cresol + 5'-Deoxyadenosine + L-Methionine + Acceptor (R10246, EC 4.1.99.19). Catalysed by 2-iminoacetate synthase: hydG (HF520_00625), hydG (HF520_01930).
* 4-Amino-5-hydroxymethyl-2-methylpyrimidine diphosphate + 2-(2-Carboxy-4-methylthiazol-5-yl)ethyl phosphate <=> Thiamin monophosphate. 4-Amino-5-hydroxymethyl-2-methylpyrimidine diphosphate + 2-(2-Carboxy-4-methylthiazol-5-yl)ethyl phosphate <=> Thiamin monophosphate + Diphosphate + CO2 (R10712, EC 2.5.1.3). Catalysed by thiamine-phosphate pyrophosphorylase: thiE.
* N6-Acetyl-LL-2,6-diaminoheptanedioate <=> LL-2,6-Diaminoheptanedioate. N6-Acetyl-LL-2,6-diaminoheptanedioate + H2O <=> Acetate + LL-2,6-Diaminoheptanedioate (R02733, EC 3.5.1.47). Catalysed by N-acetyldiaminopimelate deacetylase: HF520_15070.
* UDP-glucose <=> UDP-glucuronate. UDP-glucose + H2O + 2 NAD+ <=> UDP-glucuronate + 2 NADH + 2 H+ (R00286, EC 1.1.1.22). Catalysed by UDPglucose 6-dehydrogenase: HF520_10655.
* 2,3,4,5-Tetrahydrodipicolinate <=> N-Succinyl-2-L-amino-6-oxoheptanedioate. Succinyl-CoA + 2,3,4,5-Tetrahydrodipicolinate + H2O <=> CoA + N-Succinyl-2-L-amino-6-oxoheptanedioate (R04365, EC 2.3.1.117). Catalysed by 2,3,4,5-tetrahydropyridine-2,6-dicarboxylate N-succinyltransferase: dapD (HF520_15045).
* Nicotinate D-ribonucleotide <=> Deamino-NAD+. ATP + Nicotinate D-ribonucleotide <=> Diphosphate + Deamino-NAD+ (R03005, EC 2.7.7.18). Catalysed by nicotinate-nucleotide adenylyltransferase: HF520_02995.
* Deamino-NAD+ <=> NAD+. ATP + Deamino-NAD+ + Ammonia <=> AMP + Diphosphate + NAD+ (R00189, EC 6.3.1.5). Catalysed by NAD+ synthase: nadE (HF520_11005).
* L-Leucine <=> 4-Methyl-2-oxopentanoate. L-Leucine + 2-Oxoglutarate <=> 4-Methyl-2-oxopentanoate + L-Glutamate (R01090, EC 2.6.1.42). Catalysed by branched-chain amino acid aminotransferase: HF520_05000.
* Oxaloacetate <=> L-Aspartate. L-Aspartate + 2-Oxoglutarate <=> Oxaloacetate + L-Glutamate (R00355, EC 2.6.1.1). Catalysed by aspartate aminotransferase: HF520_08595, HF520_13955; aspartate aminotransferase: HF520_06835.
* Anthraniloyl-CoA <=> 2-Methylquinolin-4-ol. Anthraniloyl-CoA + 2 Malonyl-CoA <=> 2-Methylquinolin-4-ol + 3 CO2 + 3 CoA (R12049, EC 2.3.1.-). Catalysed by acyl carrier protein: acpP (HF520_02600), HF520_05890.
* Nitrogen <=> Ammonia. 16 ATP + Nitrogen + 8 Reduced ferredoxin + 8 H+ + 16 H2O <=> 16 Orthophosphate + 16 ADP + 8 Oxidized ferredoxin + 2 Ammonia + Hydrogen (R05185, EC 1.18.6.1). Catalysed by nitrogenase iron protein NifH: HF520_04235.
* Acetyl-CoA <=> 5-Methyl-5,6,7,8-tetrahydromethanopterin. Acetyl-CoA + 5,6,7,8-Tetrahydromethanopterin <=> CoA + 5-Methyl-5,6,7,8-tetrahydromethanopterin + CO (R09096). Catalysed by acetyl-CoA decarbonylase/synthase, CODH/ACS complex subunit delta: HF520_11275; acetyl-CoA decarbonylase/synthase, CODH/ACS complex subunit gamma: HF520_11270.
* Thiamin monophosphate <=> Thiamine. Thiamin monophosphate + H2O <=> Thiamine + Orthophosphate (R02135, EC 3.1.3.100). Catalysed by ribosome biogenesis GTPase / thiamine phosphate phosphatase: rsgA (HF520_09735).
* Thiamine <=> Thiamin diphosphate. ATP + Thiamine <=> AMP + Thiamin diphosphate (R00619, EC 2.7.6.2). Catalysed by thiamine pyrophosphokinase: HF520_09725.
* 2-trans,6-trans-Farnesal <=> Farnesoic acid. 2-trans,6-trans-Farnesal + NAD+ + H2O <=> Farnesoic acid + NADH + H+ (R08146, EC 1.2.1.3). Catalysed by aldehyde dehydrogenase (NAD+): HF520_07975.
* Uracil <=> 5,6-Dihydrouracil. 5,6-Dihydrouracil + NAD+ <=> Uracil + NADH + H+ (R00977, EC 1.3.1.1). Catalysed by dihydropyrimidine dehydrogenase (NAD+) subunit PreT: HF520_06725.
* 5,6-Dihydrouracil <=> 3-Ureidopropionate. 5,6-Dihydrouracil + H2O <=> 3-Ureidopropionate (R02269, EC 3.5.2.2). Catalysed by dihydropyrimidinase: hydA (HF520_15125).
* Thymine <=> (R)-5,6-Dihydrothymine. (R)-5,6-Dihydrothymine + NAD+ <=> Thymine + NADH + H+ (R11026, EC 1.3.1.1). Catalysed by dihydropyrimidine dehydrogenase (NAD+) subunit PreT: HF520_06725.
* (R)-5,6-Dihydrothymine <=> (R)-3-Ureidoisobutyrate. (R)-5,6-Dihydrothymine + H2O <=> (R)-3-Ureidoisobutyrate (R03055, EC 3.5.2.2). Catalysed by dihydropyrimidinase: hydA.
* Dethiobiotin <=> Biotin. Dethiobiotin + Sulfur donor + 2 S-Adenosyl-L-methionine + 2 e- + 2 H+ <=> Biotin + 2 L-Methionine + 2 5'-Deoxyadenosine (R01078, EC 2.8.1.6). Catalysed by biotin synthase: hydE (HF520_00620).
* L-Threonine <=> 2-Oxobutanoate. L-Threonine <=> 2-Oxobutanoate + Ammonia (R00996, EC 4.3.1.19). Catalysed by threonine dehydratase: HF520_03015, HF520_04995.
* Ammonia <=> L-Glutamine. ATP + L-Glutamate + Ammonia <=> ADP + Orthophosphate + L-Glutamine (R00253, EC 6.3.1.2). Catalysed by glutamine synthetase: HF520_08570.
* Propanoyl-CoA <=> Propenoyl-CoA. Electron-transferring flavoprotein + Propanoyl-CoA <=> Reduced electron-transferring flavoprotein + Propenoyl-CoA (R04432, EC 1.3.8.1). Catalysed by butyryl-CoA dehydrogenase: HF520_07045.
* L-Serine <=> Pyruvate. L-Serine <=> Pyruvate + Ammonia (R00220, EC 4.3.1.17, 4.3.1.19). Catalysed by L-serine dehydratase: sdaAB (HF520_03025), sdaAA (HF520_03030), HF520_15065; threonine dehydratase: HF520_03015, HF520_04995.
* 3-Aminopropanal <=> beta-Alanine. 3-Aminopropanal + NAD+ + H2O <=> beta-Alanine + NADH + H+ (R00904, EC 1.2.1.3). Catalysed by aldehyde dehydrogenase (NAD+): HF520_07975.
* D-Glucose 1-phosphate <=> dTDP-glucose. dTTP + D-Glucose 1-phosphate <=> Diphosphate + dTDP-glucose (R02328, EC 2.7.7.24). Catalysed by glucose-1-phosphate thymidylyltransferase: rfbA (HF520_06995).
* UDP-N-acetyl-2-amino-2-deoxy-D-glucuronate <=> UDP-2-acetamido-2-deoxy-alpha-D-ribo-hex-3-uluronate. UDP-N-acetyl-2-amino-2-deoxy-D-glucuronate + NAD+ <=> UDP-2-acetamido-2-deoxy-alpha-D-ribo-hex-3-uluronate + NADH + H+ (R10140, EC 1.1.1.335). Catalysed by UDP-N-acetyl-2-amino-2-deoxyglucuronate dehydrogenase: HF520_12270.
* UMP <=> UDP. ATP + UMP <=> ADP + UDP (R00158, EC 2.7.4.22). Catalysed by uridylate kinase: HF520_04735.
* N4-Acetylaminobutanal <=> 4-Acetamidobutanoate. N4-Acetylaminobutanal + NAD+ + H2O <=> 4-Acetamidobutanoate + NADH + H+ (R05050, EC 1.2.1.3). Catalysed by aldehyde dehydrogenase (NAD+): HF520_07975.
* Sulfite <=> Hydrogen sulfide. Hydrogen sulfide + 3 NADP+ + 3 H2O <=> Sulfite + 3 NADPH + 3 H+ (R00858, EC 1.8.1.2). Catalysed by anaerobic sulfite reductase subunit C: asrC (HF520_09140); anaerobic sulfite reductase subunit A: asrA (HF520_09150); anaerobic sulfite reductase subunit B: asrB (HF520_09145).
* Sulfite <=> Hydrogen sulfide. Hydrogen sulfide + 6 Oxidized ferredoxin + 3 H2O <=> Sulfite + 6 Reduced ferredoxin + 6 H+ (R00859, EC 1.8.7.1). Catalysed by sulfite reductase (ferredoxin): HF520_03595, HF520_10850.
* Dihydrolipoylprotein <=> Lipoylprotein. Dihydrolipoylprotein + NAD+ <=> Lipoylprotein + NADH + H+ (R03815, EC 1.8.1.4). Catalysed by dihydrolipoyl dehydrogenase: lpdA.
* 1-Acyl-sn-glycerol 3-phosphate <=> Phosphatidate. Phosphatidate + CoA <=> 1-Acyl-sn-glycerol 3-phosphate + Acyl-CoA (R02241, EC 2.3.1.51). Catalysed by 1-acyl-sn-glycerol-3-phosphate acyltransferase: HF520_05125, HF520_05670.
* 2,5-Dioxopentanoate <=> 2-Oxoglutarate. 2,5-Dioxopentanoate + NADP+ + H2O <=> 2-Oxoglutarate + NADPH + H+ (R00264, EC 1.2.1.3). Catalysed by aldehyde dehydrogenase (NAD+): HF520_07975.
* (S)-1-Pyrroline-5-carboxylate <=> L-Proline. L-Proline + NAD+ <=> (S)-1-Pyrroline-5-carboxylate + NADH + H+ (R01248, EC 1.5.1.2). Catalysed by pyrroline-5-carboxylate reductase: proC.
* 2-Oxoglutarate <=> Isocitrate. Isocitrate + NAD+ <=> 2-Oxoglutarate + CO2 + NADH + H+ (R00709, EC 1.1.1.41). Catalysed by isocitrate dehydrogenase (NAD+): HF520_05785.
* alpha-D-Glucose 6-phosphate <=> D-Glucose 1-phosphate. D-Glucose 1-phosphate <=> alpha-D-Glucose 6-phosphate (R00959, EC 5.4.2.2). Catalysed by phosphoglucomutase: HF520_05080, HF520_10725.
* Phosphatidate <=> CDP-diacylglycerol. CTP + Phosphatidate <=> Diphosphate + CDP-diacylglycerol (R01799, EC 2.7.7.41). Catalysed by phosphatidate cytidylyltransferase: HF520_04755.
* L-Arogenate <=> L-Phenylalanine. L-Arogenate <=> L-Phenylalanine + H2O + CO2 (R00691, EC 4.2.1.51). Catalysed by chorismate mutase / prephenate dehydratase: pheA.
* CO <=> Acetyl-CoA. Acetyl-CoA + Tetrahydrosarcinapterin <=> CoA + 5-Methyl-H4SPT + CO (R10219). Catalysed by acetyl-CoA decarbonylase/synthase, CODH/ACS complex subunit delta: HF520_11275; acetyl-CoA decarbonylase/synthase, CODH/ACS complex subunit gamma: HF520_11270.
* Ubiquinone + NADH + H+ => Ubiquinol + NAD+. Ubiquinone + NADH + H+ + 4 H+ <=> Ubiquinol + NAD+ + 4 H+ (R11945, EC 7.1.1.2). Catalysed by NADH-quinone oxidoreductase subunit E: HF520_14470; NADH-quinone oxidoreductase subunit F: HF520_14465; NADH-quinone oxidoreductase subunit G: HF520_14460.
* D-Ribose 5-phosphate <=> 5-Phospho-alpha-D-ribose 1-diphosphate. ATP + D-Ribose 5-phosphate <=> AMP + 5-Phospho-alpha-D-ribose 1-diphosphate (R01049, EC 2.7.6.1). Catalysed by ribose-phosphate pyrophosphokinase: HF520_14135.
* 2-Oxoadipate <=> Glutaryl-CoA. 2-Oxoadipate + CoA + NAD+ <=> Glutaryl-CoA + CO2 + NADH + H+ (R01933, EC 1.2.1.-). Catalysed by dihydrolipoyl dehydrogenase: lpdA.
* Malonyl-[acyl-carrier protein] + Hexadecanoyl-[acp] <=> 3-Oxostearoyl-[acp]. Hexadecanoyl-[acp] + Malonyl-[acyl-carrier protein] <=> 3-Oxostearoyl-[acp] + Acyl-carrier protein + CO2 (R07762, EC 2.3.1.179). Catalysed by 3-oxoacyl-[acyl-carrier-protein] synthase II: fabF.
* 3-Oxostearoyl-[acp] <=> (3R)-3-Hydroxyoctadecanoyl-[acyl-carrier protein]. 3-Oxostearoyl-[acp] + NADPH + H+ <=> (3R)-3-Hydroxyoctadecanoyl-[acyl-carrier protein] + NADP+ (R07763, EC 1.1.1.100). Catalysed by 3-oxoacyl-[acyl-carrier protein] reductase: HF520_04415, HF520_05630, fabG.
* (3R)-3-Hydroxyoctadecanoyl-[acyl-carrier protein] <=> (2E)-Octadecenoyl-[acp]. (3R)-3-Hydroxyoctadecanoyl-[acyl-carrier protein] <=> (2E)-Octadecenoyl-[acp] + H2O (R07764, EC 2.3.1.-, 4.2.1.-). Catalysed by 3-hydroxyacyl-[acyl-carrier-protein] dehydratase: fabZ.
* (2E)-Octadecenoyl-[acp] <=> Octadecanoyl-[acyl-carrier protein]. (2E)-Octadecenoyl-[acp] + NADH + H+ <=> Octadecanoyl-[acyl-carrier protein] + NAD+ (R07765, EC 1.3.1.9). Catalysed by enoyl-[acyl-carrier protein] reductase II: fabK.
* Octanoic acid <=> [Lipoyl-carrier protein E2]-N6-octanoyl-L-lysine. ATP + Octanoic acid + Lipoyl-carrier protein E2 <=> [Lipoyl-carrier protein E2]-N6-octanoyl-L-lysine + AMP + Diphosphate (R12429, EC 6.3.1.20). Catalysed by lipoate---protein ligase: HF520_07480.
* CoA <=> Acyl-carrier protein. CoA + Apo-[acyl-carrier protein] <=> Adenosine 3',5'-bisphosphate + Acyl-carrier protein (R01625, EC 2.7.8.7). Catalysed by holo-[acyl-carrier protein] synthase: HF520_14325.
